One subsystem of SRR9220337.asm1 (Gibbons-Lab/2021_microbiome_course_data), a genome-scale metabolic model of an organism or community that the file does not name: 8 reactions and 10 genes.
The model file names no subsystems; reactions are grouped by the subsystem or pathway that their identifiers have in BiGG, VMH, KEGG or MetaCyc, so a group may be only a fragment of its pathway.

reaction | equation | compartment | EC | gene rule | PMID
Acyl-CoA dehydrogenase (butanoyl-CoA) | Crotonoyl-CoA + H+ + Nicotinamide adenine dinucleotide - reduced => Butanoyl-CoA + Nicotinamide adenine dinucleotide | cytosol | 1.3.1.44, 1.3.1.9, 1.3.99.2 | k141_624_24 | -
Acyl-CoA dehydrogenase (hexanoyl-CoA) | H+ + Trans-Hex-2-enoyl-CoA + Nicotinamide adenine dinucleotide - reduced <=> Hexanoyl-CoA (n-C6:0CoA) + Nicotinamide adenine dinucleotide | cytosol | 1.3.1.44 | k141_624_24 or k141_663_29 | -
Acyl-CoA dehydrogenase (octanoyl-CoA) | Nicotinamide adenine dinucleotide + Octanoyl-CoA (n-C8:0CoA) <=> H+ + Nicotinamide adenine dinucleotide - reduced + Trans-Oct-2-enoyl-CoA | cytosol | 1.3.99.3 | k141_624_24 or k141_663_29 | -
Fatty acid  CoA ligase  tetradecanoate | ATP + Coenzyme A + Tetradecanoate (n-C14:0) => AMP + Diphosphate + Tetradecanoyl-CoA (n-C14:0CoA) | cytosol | - | k141_466_251 or k141_642_25 or k141_669_43 or k141_685_6 | -
Acyl-CoA dehydrogenase (tetradecanoyl-CoA) | Nicotinamide adenine dinucleotide + Tetradecanoyl-CoA (n-C14:0CoA) <=> H+ + Nicotinamide adenine dinucleotide - reduced + Trans-Tetradec-2-enoyl-CoA | cytosol | 1.3.99.3 | k141_624_24 or k141_663_29 | -
3 hydroxyacyl CoA dehydratase  3 hydroxybutanoyl CoA | (S)-3-Hydroxybutanoyl-CoA <=> (R)-3-Hydroxybutyryl-CoA | cytosol | - | k141_466_160 or k141_647_5 | -
R hydroxy acyl CoA thioesterase  C40 | (R)-3-Hydroxybutyryl-CoA + H2O => (R)-3-Hydroxybutanoate + Coenzyme A + H+ | cytosol | - | k141_578_81 | -
HBCH | (S)-3-Hydroxybutanoyl-CoA + 4 H+ => Crotonyl-CoA + H2O | cytosol | - | k141_815_9 | -

Subsystem: Fatty Acid Degradation